Pathway: Phenylalanine metabolism - Shewanella baltica OS185
KEGG pathway sbm00360
Organism: Shewanella baltica OS185 (Prokaryotes > Bacteria > other Gammaproteobacteria > Shewanella)
Derived from the reference map by orthology, which does not show that the pathway is active here.
Class: Metabolism > Amino acid metabolism

## Reactions
Phenylpyruvate <=> L-Phenylalanine. L-Phenylalanine + 2-Oxoglutarate <=> Phenylpyruvate + L-Glutamate (R00694, EC 2.6.1.1, 2.6.1.57, 2.6.1.9). Catalysed by aspartate aminotransferase: Shew185_2282; histidinol-phosphate aminotransferase: Shew185_2420; aromatic-amino-acid transaminase: Shew185_2156.
Phenylpyruvate => 2-Hydroxyphenylacetate. Phenylpyruvate + Oxygen <=> 2-Hydroxyphenylacetate + CO2 (R01372, EC 1.13.11.27). Catalysed by 4-hydroxyphenylpyruvate dioxygenase: Shew185_2654.
2-Phenylacetamide => Phenylacetic acid. 2-Phenylacetamide + H2O <=> Phenylacetic acid + Ammonia (R02540, EC 3.5.1.4). Catalysed by amidase: Shew185_3140.
L-Phenylalanine => N-Acetyl-L-phenylalanine. Acetyl-CoA + L-Phenylalanine <=> CoA + N-Acetyl-L-phenylalanine (R00693, EC 2.3.1.53). Catalysed by L-phenylalanine/L-methionine N-acetyltransferase: Shew185_2612.
L-Phenylalanine => 2-Phenylacetamide. L-Phenylalanine + Oxygen <=> 2-Phenylacetamide + CO2 (R00698, EC 1.11.1.21). Catalysed by catalase-peroxidase: Shew185_3489.
L-Phenylalanine => L-Tyrosine. Tetrahydrobiopterin + L-Phenylalanine + Oxygen <=> Dihydrobiopterin + L-Tyrosine + H2O (R01795, EC 1.14.16.1). Catalysed by phenylalanine-4-hydroxylase: Shew185_1479.
